Pentose and glucuronate interconversions in Bacteroides sp 2 1 33B
Subsystem of AGORA2 Bacteroides sp 2 1 33B, a genome-scale metabolic model of Bacteroides sp 2 1 33B, version 2.01. It holds 10 reactions and 13 genes.

1. arabinose-5-phosphate isomerase (A5PISO), EC 5.3.1.13
   D-ribulose 5-phosphate(2-) ⇌ D-Arabinose 5-phosphate  (cytosol)
   Genes: 469589.3.peg.1663

2. glucuronate isomerase (D-glucuronate) (GUI1), EC 5.3.1.12
   D-glucuronate ⇌ D-Fructuronate  (cytosol)
   Genes: 469589.3.peg.2208

3. Mannonate oxidoreductase (MANAO), EC 1.1.1.57
   D-Mannonate + NAD+ ⇌ D-Fructuronate + H+ + NADH  (cytosol)
   Genes: 469589.3.peg.949

4. glucuronate isomerase (D-galacturonate) (GUI2), EC 5.3.1.12
   D-Galacturonate ⇌ D-Tagaturonate  (cytosol)
   Genes: 469589.3.peg.2208

5. D-mannonate hydrolyase (MNNH), EC 4.2.1.8
   D-Mannonate → 2-Dehydro-3-deoxy-D-gluconate + H2O  (cytosol)
   Genes: 469589.3.peg.948

6. 2-dehydro-3-deoxygluconokinase (DDGLK), EC 2.7.1.178, 2.7.1.45
   2-Dehydro-3-deoxy-D-gluconate + ATP → 2-Dehydro-3-deoxy-D-gluconate 6-phosphate + ADP + H+  (cytosol)
   Genes: 469589.3.peg.2206

7. L-ribulose-5-phosphate 3-epimerase (RB5PE), EC 5.1.3.22, 5.-.-.-
   L-Ribulose 5-phosphate ⇌ L-Xylulose 5-phosphate  (cytosol)
   Genes: 469589.3.3587_38.peg

8. Rhamnulokinase (RMK2), EC 2.7.1.5
   ATP + L-xylulose ⇌ ADP + H+ + L-Xylulose 1-phosphate  (cytosol)
   Genes: 469589.3.peg.165

9. UDPglucoseNAD+ oxidoreductase (UDPGDr), EC 1.1.1.22
   H2O + 2 NAD+ + UDPglucose ⇌ 3 H+ + 2 NADH + UDP-D-glucuronate  (cytosol)
   Genes: 469589.3.peg.1129 or 469589.3.peg.1237 or 469589.3.peg.186 or 469589.3.peg.3799 or 469589.3.peg.654

10. xylose isomerase (XYLI1), EC 5.3.1.5
   aldehydo-D-xylose ⇌ D-xylulose  (cytosol)
   Genes: 469589.3.peg.736